Butanoate metabolism in Prevotella aff ruminicola Tc2 24 TC2 24
Subsystem of EMBL GEMs Prevotella aff ruminicola Tc2 24 TC2 24, a genome-scale metabolic model of Prevotella aff ruminicola Tc2 24 TC2 24. It holds 3 reactions and 2 genes.
The model file names no subsystems; reactions are grouped by the subsystem or pathway that their identifiers have in BiGG, VMH, KEGG or MetaCyc, so a group may be only a fragment of its pathway.

1. Butyrate kinase, EC 2.7.2.7
   ATP + Butyrate (n-C4:0) => ADP + Butanoyl phosphate  (cytosol)
   Genes: WP_091901682.1

2. Phosphate butyryltransferase, EC 2.3.1.19
   Butanoyl-CoA + Phosphate <=> CoA + Butanoyl phosphate  (cytosol)
   Genes: WP_091901680.1

3. HCO3 equilibration reaction, EC 4.2.1.1
   CO2 + H2O <=> H+ + Bicarbonate  (cytosol)
   Genes: none (spontaneous)